One subsystem of KBase model GCF_000159155.2, a genome-scale metabolic model of Gardnerella vaginalis ATCC 14019: 9 reactions and 8 genes.
The model file names no subsystems; reactions are grouped by the subsystem or pathway that their identifiers have in BiGG, VMH, KEGG or MetaCyc, so a group may be only a fragment of its pathway.

1. L-Aspartate:2-oxoglutarate aminotransferase, EC 2.6.1.1
   2-Oxoglutarate + L-Aspartate <-> L-Glutamate + Oxaloacetate  (cytosol)
   Genes: HMPREF0421_20226 and HMPREF0421_20325

2. L-glutamine:D-fructose-6-phosphate isomerase (deaminating), EC 2.6.1.16
   L-Glutamine + D-fructose-6-phosphate <-> L-Glutamate + D-Glucosamine phosphate  (cytosol)
   Genes: HMPREF0421_20924

3. L-Glutamate:ammonia ligase (ADP-forming), EC 6.3.1.2
   ATP + NH3 + L-Glutamate -> ADP + Phosphate + L-Glutamine + H+  (cytosol)
   Genes: HMPREF0421_20432 and HMPREF0421_20521

4. L-Glutamine amidohydrolase, EC 3.5.1.2, 3.5.1.38, 6.3.5.4
   H2O + L-Glutamine -> NH3 + L-Glutamate  (cytosol)
   Genes: HMPREF0421_20632

5. L-aspartate:L-glutamine amido-ligase (AMP-forming), EC 6.3.5.4
   H2O + ATP + L-Aspartate + L-Glutamine -> PPi + AMP + L-Glutamate + 2 H+ + L-Asparagine  (cytosol)

6. L-Citrulline:L-aspartate ligase (AMP-forming), EC 6.3.4.5
   ATP + L-Aspartate + Citrulline <-> PPi + AMP + 2 H+ + L-Argininosuccinate  (cytosol)
   Genes: HMPREF0421_20588

7. 2-(Nomega-L-arginino)succinate arginine-lyase (fumarate-forming), EC 4.3.2.1
   L-Argininosuccinate <-> L-Arginine + Fumarate  (cytosol)
   Genes: HMPREF0421_20589

8. L-Alanine:NAD+ oxidoreductase (deaminating), EC 1.4.1.1
   NADH + NH3 + Pyruvate + H+ -> H2O + NAD + L-Alanine  (cytosol)

9. Succinate-semialdehyde:NAD+ oxidoreductase, EC 1.2.1.16, 1.2.1.24
   NADH + Succinate + 2 H+ -> H2O + NAD + 4-Oxobutanoate  (cytosol)

Genes: HMPREF0421_20589, HMPREF0421_20924, HMPREF0421_20432, HMPREF0421_20521, HMPREF0421_20632, HMPREF0421_20226, HMPREF0421_20325, HMPREF0421_20588

Subsystem: Alanine, aspartate and glutamate metabolism